Folate metabolism in Salmonella enterica subsp enterica serovar Enteritidis str CDC 2010K 1795
Subsystem of AGORA2 Salmonella enterica subsp enterica serovar Enteritidis str CDC 2010K 1795, a genome-scale metabolic model of Salmonella enterica subsp enterica serovar Enteritidis str CDC 2010K 1795, version 2.01. It holds 23 reactions and 18 genes.

- chorismate + L-glutamine -> 4-amino-4-deoxychorismate + L-glutamate in the cytosol. 4-amino-4-deoxychorismate synthase (EC 2.6.1.85), encoded by 886720.3.4176_22.peg or 886720.3.419_21.peg.
- 4-amino-4-deoxychorismate -> 4-Aminobenzoate + H+ + Pyruvate in the cytosol. 4-aminobenzoate synthase (EC 4.1.3.38), encoded by 886720.3.991.peg.
- 2-Amino-4-hydroxy-6-hydroxymethyl-7,8-dihydropteridine + 4-Aminobenzoate -> Dihydropteroate + H2O in the cytosol. dihydropteroate synthase (EC 2.5.1.15), encoded by SEEE1795_RS36090.
- ATP + Dihydropteroate + L-glutamate -> ADP + 7,8-Dihydrofolate + H+ + phosphate in the cytosol. dihydrofolate synthase (EC 6.3.2.12), encoded by 886720.3.498_11_19.peg.
- 7,8-Dihydrofolate + NADP+ <-> Folate + NADPH in the cytosol. dihydrofolate reductase (EC 1.5.1.3), encoded by SEEE1795_RS28170.
- 7,8-Dihydrofolate + H+ + NADPH <-> NADP+ + 5,6,7,8-Tetrahydrofolate in the cytosol. Dihydrofolate Reductase (EC 1.5.1.3), encoded by 886720.3.892_12.peg.
- ATP + L-glutamate + 5,6,7,8-Tetrahydrofolate -> ADP + H+ + phosphate + Tetrahydrofolyl-[Glu](2) in the cytosol. TetrahydrofolateL-glutamate gamma-ligase (ADP-forming) (EC 6.3.2.17), encoded by 886720.3.498_11_19.peg.
- 2-Amino-4-hydroxy-6-hydroxymethyl-7,8-dihydropteridine diphosphate + 4-Aminobenzoate -> Dihydropteroate + Diphosphate in the cytosol. dihydropteroate synthase (EC 2.5.1.15), encoded by 886720.3.2568.peg.
- 10-Formyltetrahydrofolate + ATP + 4 L-glutamate -> 10-formyltetrahydrofolate-[Glu](5) + ADP + 3 H2O + H+ + phosphate in the cytosol. Folylpolyglutamate Synthetase (10Fthf) (EC 6.3.2.17), encoded by SEEE1795_RS26365 and SEEE1795_RS26365.
- meso-2,6-Diaminoheptanedioate + H2O + NADP+ <-> H+ + L-2-Amino-6-oxopimelate + NADPH + Ammonium in the cytosol. Meso-diaminopimelate D-dehydrogenase (EC 1.4.1.16), encoded by 886720.3.2276.peg or 886720.3.503.peg.
- 7,8-dihydroneopterin 3-triphosphate(4-) + H2O -> Dihydroneopterin monophosphate + H+ + Diphosphate in the cytosol. Dihydroneopterin triphosphate pyrophosphatase (EC 3.6.1.-), no gene assigned.
- Dihydroneopterin monophosphate + H2O -> Dihydroneopterin + phosphate in the cytosol. Dihydroneopterin monophosphate dephosphorylase (EC 3.6.1.-), no gene assigned.
- Dihydroneopterin -> 2-Amino-4-hydroxy-6-hydroxymethyl-7,8-dihydropteridine + glycolaldehyde in the cytosol. dihydroneopterin aldolase (EC 4.1.2.25), encoded by 886720.3.2485_7.peg.
- 2-Amino-4-hydroxy-6-hydroxymethyl-7,8-dihydropteridine + ATP -> 2-Amino-4-hydroxy-6-hydroxymethyl-7,8-dihydropteridine diphosphate + AMP + H+ in the cytosol. 2-amino-4-hydroxy-6-hydroxymethyldihydropteridine diphosphokinase (EC 2.7.6.3), encoded by 886720.3.784.peg.
- 5-formyltetrahydrofolate(2-) + ATP -> ADP + 5,10-Methenyltetrahydrofolate + phosphate in the cytosol. 5-Formethyltetrahydrofolate Cyclo-Ligase (EC 6.3.3.2), encoded by SEEE1795_RS34960.
- H2O + 5,10-Methenyltetrahydrofolate <-> 10-Formyltetrahydrofolate + H+ in the cytosol. Methenyltetrahydrofolate Cyclohydrolase (EC 3.5.4.9), encoded by SEEE1795_RS30575 and SEEE1795_RS30575.
- 10-Formyltetrahydrofolate + H2O -> Formate + H+ + 5,6,7,8-Tetrahydrofolate in the cytosol. formyltetrahydrofolate deformylase (EC 3.5.1.10), encoded by SEEE1795_RS41460.
- 5,10-Methylenetetrahydrofolate + NADP+ <-> 5,10-Methenyltetrahydrofolate + NADPH in the cytosol. Methylenetetrahydrofolate Dehydrogenase (NADP) (EC 1.5.1.5), encoded by SEEE1795_RS30575 and SEEE1795_RS30575.
- 5-Methyltetrahydrofolate + NADP+ <-> 2 H+ + 5,10-Methylenetetrahydrofolate + NADPH in the cytosol. methylenetetrahydrofolate reductase NADPH2 (EC 1.5.1.20), encoded by SEEE1795_RS42510.
- GTP + H2O -> Formamidopyrimidine nucleoside triphosphate in the cytosol. GTP 7, 8-8, 9-Dihydrolase (EC 3.5.4.16), encoded by SEEE1795_RS37215.
- Formamidopyrimidine nucleoside triphosphate + H2O -> 2,5-Diaminopyrimidine nucleoside triphosphate + Formate + H+ in the cytosol. Formamidopyrimidine Nucleoside Triphosphate 7, 8-8, 9-Dihydrolase (EC 3.5.4.16), encoded by SEEE1795_RS37215.
- 2,5-Diaminopyrimidine nucleoside triphosphate -> 2,5-Diamino-6-(5-triphosphoryl-3,4-trihydroxy-2-oxopentyl)- amino-4-oxopyrimidine in the cytosol. GTP 7, 8-8, 9-Dihydrolase (EC 3.5.4.16), encoded by SEEE1795_RS37215.
- 7,8-dihydroneopterin 3-triphosphate(4-) + H2O -> 2,5-Diamino-6-(5-triphosphoryl-3,4-trihydroxy-2-oxopentyl)- amino-4-oxopyrimidine in the cytosol. 2-Amino-4-Hydroxy-6- (Erythro-1, 2, 3-Trihydroxypropyl) Dihydropteridine Triphosphate 7, 8-8, 9-Dihydrolase (EC 3.5.4.16), encoded by SEEE1795_RS37215.

Genes: 886720.3.991.peg, 886720.3.4176_22.peg, 886720.3.419_21.peg, 886720.3.2276.peg, 886720.3.503.peg, SEEE1795_RS28170, 886720.3.892_12.peg, 886720.3.498_11_19.peg, 886720.3.2485_7.peg, SEEE1795_RS36090, 886720.3.2568.peg, SEEE1795_RS26365, SEEE1795_RS34960, SEEE1795_RS41460, 886720.3.784.peg, SEEE1795_RS42510, SEEE1795_RS30575, SEEE1795_RS37215